NAD Phosphorylation and Dephosphorylation (PW365389)

Organism: Escherichia coli str. K-12 substr. DH10B
Category: Metabolic
Propagated by homology from PW002081

Description:
NAD kinase is required for converting NAD to NADP in various organisms such as groups of archaea, eubacteria and eukaryotes. For example, NAD kinase has shown its important role for the growth in Salmonella enterica and the importance in E.coli. NADP can be converted back to NAD via facilitation of alkaline phosphatase with water (hydroxylation).